AGORA2 Escherichia coli O104 H4 str Ec12 0465: Glycolysis/gluconeogenesis
Organism: Escherichia coli O104 H4 str Ec12 0465
38 reactions and 70 genes.

1. 6-phospho-beta-glucosidase, EC 3.2.1.86
   Water + Salicin 6-phosphate -> 2-(Hydroxymethyl)phenol + D-Glucose 6-phosphate  (cytosol)
   Genes: AK820_RS10770 or AK820_RS18675 or WP_000012618.1 or AK820_RS23860 or WP_000110337.1 or WP_000078722.1 or WP_001387034.1 or WP_000643236.1
   MetaNetX MNXR68225

2. alpha-D-Glucose 6-phosphate ketol-isomerase, EC 5.3.1.9
   D-Glucose 6-phosphate <-> beta-D-glucose 6-phosphate  (cytosol)
   Genes: WP_000789986.1 or AK820_RS25510
   MetaNetX MNXR69084

3. beta-D-Glucose 6-phosphate ketol-isomerase, EC 5.3.1.9
   beta-D-glucose 6-phosphate <-> D-Fructose 6-phosphate  (cytosol)
   Genes: WP_000789986.1 or AK820_RS25510
   MetaNetX MNXR82946

4. Phosphofructokinase, EC 2.7.1.11
   ATP + D-Fructose 6-phosphate -> ADP + D-Fructose 1,6-bisphosphate + proton  (cytosol)
   Genes: 1240778.3.2429_23.peg or 1240778.3.4958_22.peg
   MetaNetX MNXR102507

5. Fructose-Bisphosphate Aldolase, EC 4.1.2.13
   D-Fructose 1,6-bisphosphate <-> Dihydroxyacetone phosphate + Glyceraldehyde 3-phosphate  (cytosol)
   Genes: 1240778.3.2917_4.peg or 1240778.3.3741_5.peg
   Rhea 14732; KEGG R01068; MetaNetX MNXR99459

6. Triose-Phosphate Isomerase, EC 5.3.1.1
   Dihydroxyacetone phosphate <-> Glyceraldehyde 3-phosphate  (cytosol)
   Genes: 1240778.3.4961_45.peg
   KEGG R01015; MetaNetX MNXR104918

7. Glyceraldehyde-3-Phosphate Dehydrogenase, EC 1.2.1.12, 1.2.1.59
   Glyceraldehyde 3-phosphate + Nicotinamide adenine dinucleotide + hydrogenphosphate <-> 3-Phospho-D-glyceroyl phosphate + proton + Nicotinamide adenine dinucleotide - reduced  (cytosol)
   Genes: 1240778.3.2012_11.peg
   Rhea 10303; KEGG R01061; MetaNetX MNXR100040

8. Acylphosphatase, EC 3.6.1.7
   3-Phospho-D-glyceroyl phosphate + Water -> 3-Phospho-D-glycerate + proton + hydrogenphosphate  (cytosol)
   Genes: AK820_RS06880
   KEGG R01515; MetaNetX MNXR95410

9. Phosphoglycerate Kinase, EC 2.7.2.3
   3-Phospho-D-glycerate + ATP <-> 3-Phospho-D-glyceroyl phosphate + ADP  (cytosol)
   Genes: 1240778.3.3742_30.peg
   Rhea 14804; KEGG R01512; MetaNetX MNXR102538

10. Diphosphoglyceromutase, EC 5.4.2.4
   3-Phospho-D-glyceroyl phosphate <-> 2,3-bisphosphonato-D-glycerate(5-) + proton  (cytosol)
   Genes: AK820_RS14465
   MetaNetX MNXR97765

11. Phosphoglycerate Mutase, EC 5.4.2.1, 5.4.2.11, 5.4.2.12
   D-Glycerate 2-phosphate <-> 3-Phospho-D-glycerate  (cytosol)
   Genes: 1240778.3.1083_33.peg or 1240778.3.332_33.peg
   Rhea 15904; KEGG R01518; MetaNetX MNXR102547

12. Fructose-Bisphosphatase, EC 3.1.3.11
   D-Fructose 1,6-bisphosphate + Water -> D-Fructose 6-phosphate + hydrogenphosphate  (cytosol)
   Genes: 1240778.3.130_8.peg or 1240778.3.3751_10.peg or 1240778.3.4967_10.peg
   MetaNetX MNXR99465

13. Glucose-6-Phosphate Isomerase, EC 5.3.1.9
   D-Glucose 6-phosphate <-> D-Fructose 6-phosphate  (cytosol)
   Genes: 1240778.3.5069_27.peg
   MetaNetX MNXR102535

14. phosphoglucomutase, EC 5.4.2.2
   beta D-Glucose 1-phosphate <-> beta-D-glucose 6-phosphate  (cytosol)
   Genes: (WP_000775799.1 or AK820_RS09815) or (WP_000775799.1 or AK820_RS09815)
   MetaNetX MNXR6562

15. Phosphoglucomutase, EC 5.4.2.2, 5.4.2.5, 5.4.2.8
   D-Glucose 1-phosphate <-> D-Glucose 6-phosphate  (cytosol)
   Genes: (AK820_RS05095 or WP_000974363.1) or (WP_000775799.1 or AK820_RS09815)
   KEGG R08639; MetaNetX MNXR102548

16. Salicin 6 phosphate glucohydrolase, EC 3.2.1.86
   Water + Salicin 6-phosphate -> 2-(Hydroxymethyl)phenol + beta-D-glucose 6-phosphate  (cytosol)
   Genes: AK820_RS17620 or (AK820_RS10770 or AK820_RS23860 or WP_000012618.1 or AK820_RS18675 or WP_000110337.1 or WP_000078722.1 or WP_001387034.1 or WP_000643236.1) or (AK820_RS10770 or WP_000012618.1 or AK820_RS18675 or AK820_RS23860 or WP_000110337.1 or WP_000078722.1 or WP_001387034.1 or WP_000643236.1)
   MetaNetX MNXR54928

17. Arbutin 6-phosphate glucohydrolase, EC 3.2.1.86
   Arbutin 6-phosphate + Water -> D-Glucose 6-phosphate + Hydroquinone  (cytosol)
   Genes: WP_001387034.1 or WP_000643236.1 or WP_000078722.1 or WP_000110337.1 or AK820_RS10770 or AK820_RS18675 or WP_000012618.1 or AK820_RS23860
   MetaNetX MNXR80352

18. Arbutin 6-phosphate glucohydrolase, EC 3.2.1.86
   Arbutin 6-phosphate + Water -> beta-D-glucose 6-phosphate + Hydroquinone  (cytosol)
   Genes: AK820_RS17620 or (WP_000110337.1 or AK820_RS18675 or WP_000012618.1 or AK820_RS23860 or AK820_RS10770 or WP_000643236.1 or WP_001387034.1 or WP_000078722.1) or (WP_000643236.1 or WP_001387034.1 or WP_000078722.1 or WP_000012618.1 or AK820_RS18675 or AK820_RS23860 or AK820_RS10770 or WP_000110337.1)
   MetaNetX MNXR79708

19. alpha-D-Hexose 1-phosphate 1,6-phosphomutase
   alpha-D-Hexose 1-phosphate <-> alpha-D-Hexose 6-phosphate  (cytosol)
   Genes: AK820_RS09815 or WP_000775799.1

20. alcohol dehydrogenase (ethanol), EC 1.1.1.1, 1.1.1.71
   Ethanol + Nicotinamide adenine dinucleotide <-> Acetaldehyde + proton + Nicotinamide adenine dinucleotide - reduced  (cytosol)
   Genes: (AK820_RS24705 or AK820_RS10465 or AK820_RS22835 or AK820_RS00880 or AK820_RS09035 or AK820_RS03385 or AK820_RS26895 or WP_000061766.1 or WP_001386983.1 or WP_000737352.1) or (AK820_RS24705 or AK820_RS10465 or AK820_RS22835 or AK820_RS09035 or AK820_RS03385 or AK820_RS26895 or AK820_RS00880 or WP_000061766.1 or WP_001386983.1 or WP_000737352.1)
   Rhea 25293; KEGG R00754; MetaNetX MNXR95725

21. Aldehyde Dehydrogenase (Acetaldehyde, NAD), EC 1.2.1.3, 1.2.1.5
   Acetaldehyde + Water + Nicotinamide adenine dinucleotide -> Acetate + 2 proton + Nicotinamide adenine dinucleotide - reduced  (cytosol)
   Genes: WP_001075711.1 or WP_000153502.1 or WP_000115944.1 or WP_000183978.1
   Rhea 25297; KEGG R00710; MetaNetX MNXR95749

22. Acetyl Coenzyme A Synthetase, EC 6.2.1.1
   Acetate + ATP + Coenzyme A -> Acetyl-CoA + AMP + Diphosphate  (cytosol)
   Genes: AK820_RS25755 or WP_000078239.1
   Rhea 23179; KEGG R00235; MetaNetX MNXR95413

23. pyruvate dehydrogenase (dihydrolipoamide) reversible, EC 2.3.1.12
   S-Acetyldihydrolipoamide + Coenzyme A <-> Acetyl-CoA + dihydrolipoamide  (cytosol)
   Genes: AK820_RS02275
   MetaNetX MNXR55828

24. pyruvate dehydrogenase (dihydrolipoamide dehydrogenase), EC 1.8.1.4
   dihydrolipoamide + Nicotinamide adenine dinucleotide -> proton + lipoamide + Nicotinamide adenine dinucleotide - reduced  (cytosol)
   Genes: AK820_RS02280 or AK820_RS02280 or AK820_RS03255
   MetaNetX MNXR55548

25. aldehyde dehydrogenase D glyceraldehyde NAD
   D-Glyceraldehyde + Water + Nicotinamide adenine dinucleotide -> D-glycerate + 2 proton + Nicotinamide adenine dinucleotide - reduced  (cytosol)
   Genes: WP_001075711.1 or WP_000153502.1 or WP_000183978.1 or WP_000115944.1

26. 6-phospho-beta-glucosidase, EC 3.2.1.86
   6-Phospho-beta-D-glucosyl-(1,4)-D-glucose + Water -> D-Glucose 6-phosphate + D-glucose  (cytosol)
   Genes: (WP_000643236.1 or WP_001387034.1 or WP_000078722.1 or WP_000012618.1 or AK820_RS18675 or AK820_RS23860 or AK820_RS10770 or WP_000110337.1) or (AK820_RS10770 or AK820_RS23860 or WP_000012618.1 or AK820_RS18675 or WP_000110337.1 or WP_001387034.1 or WP_000643236.1 or WP_000078722.1)
   MetaNetX MNXR93692

27. aldose 1-epimerase (glucose), reversible, EC 5.1.3.3
   beta D-glucose <-> D-glucose  (cytosol)
   Genes: (AK820_RS05430 or AK820_RS24720) or AK820_RS05445
   MetaNetX MNXR93728

28. Hexokinase (D-Glucose:ATP), EC 2.7.1.1, 2.7.1.2
   ATP + D-glucose -> ADP + D-Glucose 6-phosphate + proton  (cytosol)
   Genes: AK820_RS16075 or WP_000170346.1
   Rhea 17828; KEGG R00299; MetaNetX MNXR100612

29. Enolase, EC 4.2.1.11
   D-Glycerate 2-phosphate <-> Water + Phosphoenolpyruvate  (cytosol)
   Genes: 1240778.3.3575_3.peg
   Rhea 10167; KEGG R00658; MetaNetX MNXR97932

30. Pyruvate Kinase, EC 2.7.1.40
   ADP + proton + Phosphoenolpyruvate -> ATP + Pyruvate  (cytosol)
   Genes: 1240778.3.2329_36.peg or 1240778.3.2575_36.peg
   Rhea 18160; KEGG R00200; MetaNetX MNXR103371

31. L-Lactate Dehydrogenase, EC 1.1.1.27
   L-lactate + Nicotinamide adenine dinucleotide <-> proton + Nicotinamide adenine dinucleotide - reduced + Pyruvate  (cytosol)
   Genes: AK820_RS22940 or AK820_RS22940
   Rhea 23447; KEGG R00703; MetaNetX MNXR101040

32. phosphoenolpyruvate synthase, EC 2.7.9.2
   ATP + Water + Pyruvate -> AMP + 2 proton + Phosphoenolpyruvate + hydrogenphosphate  (cytosol)
   Genes: WP_000069375.1 or AK820_RS11875
   MetaNetX MNXR4414

33. fructose-1-phosphate kinase, EC 2.7.1.56
   ATP + D-Fructose 1-phosphate -> ADP + D-Fructose 1,6-bisphosphate + proton  (cytosol)
   Genes: (unknown gene and (WP_000091263.1 or AK820_RS15085)) or (AK820_RS05435 or WP_000053415.1)
   MetaNetX MNXR2301

34. Glucose-1-phosphatase, irreversible
   D-Glucose 1-phosphate + Water -> D-glucose + hydrogenphosphate  (cytosol)
   Genes: AK820_RS07055

35. glucose-1-phosphate adenylyltransferase, EC 2.7.7.27
   ATP + D-Glucose 1-phosphate + proton -> ADP alpha-D-glucoside(2-) + Diphosphate  (cytosol)
   Genes: unknown gene and (AK820_RS21810 or WP_000253975.1)
   MetaNetX MNXR33815

36. ATPD-glucose 6-phosphotransferase, EC 2.7.1.1
   ATP + beta D-glucose -> ADP + beta-D-glucose 6-phosphate + proton  (cytosol)
   Genes: AK820_RS16075 or WP_000170346.1
   MetaNetX MNXR5673

37. 3-Phospho-D-erythronate hydro-lyase
   3-Phospho-D-erythronate <-> Water + Phosphoenol-4-deoxy-3-tetrulosonate  (cytosol)
   Genes: WP_001255609.1 or AK820_RS15535

38. Phosphofructokinase, EC 2.7.1.11
   ATP + D-Tagatose 6-phosphate -> ADP + proton + D-Tagatose 1,6-biphosphate  (cytosol)
   Genes: (unknown gene and (WP_000091263.1 or AK820_RS15085)) or AK820_RS24910 or (AK820_RS05435 or WP_000053415.1)
   MetaNetX MNXR4173